Pseudomonas_aeruginosa_F63912_SEED_model (liaochen1988/Source_code_for_Pseudomonas_Metabolomics_Paper): Histidine metabolism
Organism: Pseudomonas aeruginosa
20 reactions and 30 genes.
The model file names no subsystems; reactions are grouped by the subsystem or pathway that their identifiers have in BiGG, VMH, KEGG or MetaCyc, so a group may be only a fragment of its pathway.

1. 5-Amino-2-oxopentanoate:2-oxoglutarate aminotransferase, EC 2.6.1.9
   2-Oxoglutarate + L-histidinol-phosphate <=> L-Glutamate + imidazole acetol-phosphate  (cytosol_0)
   Genes: fig|287.6618.peg.1895 and fig|287.6618.peg.5013

2. N-Formyl-L-glutamate amidohydrolase, EC 3.5.1.68
   H2O + N-Formyl-L-glutamate <=> L-Glutamate + Formate  (cytosol_0)
   Genes: fig|287.6618.peg.5809

3. N-Formimino-L-glutamate formiminohydrolase, EC 3.5.3.8
   L-Glutamate + Formamide => H2O + N-Formimino-L-glutamate  (cytosol_0)
   Genes: fig|287.6618.peg.1885 or fig|287.6618.peg.5564

4. N-Formimino-L-glutamate iminohydrolase, EC 3.5.3.13
   H2O + N-Formimino-L-glutamate <=> NH3 + N-Formyl-L-glutamate  (cytosol_0)
   Genes: fig|287.6618.peg.5824

5. 5-Formiminotetrahydrofolate:L-glutamate N-formiminotransferase, EC 2.1.2.5
   L-Glutamate + 5-Formiminotetrahydrofolate <=> Tetrahydrofolate + N-Formimino-L-glutamate  (cytosol_0)
   Genes: fig|287.6618.peg.18

6. N-Formyl-L-aspartate amidohydrolase, EC 3.5.1.15, 3.5.1.8
   H2O + N-Formyl-L-aspartate <=> L-Aspartate + Formate  (cytosol_0)
   Genes: fig|287.6618.peg.5629

7. 1 5 phospho D ribosyl ATP diphosphate phospho alpha D ribosyl transferase, EC 2.4.2.17
   ATP + PRPP => PPi + H+ + Phosphoribosyl-ATP  (cytosol_0)
   Genes: fig|287.6618.peg.5650 and unknown gene

8. Phosphoribosyl-ATP pyrophosphohydrolase, EC 3.6.1.31
   H2O + Phosphoribosyl-ATP => PPi + 2 H+ + Phosphoribosyl-AMP  (cytosol_0)
   Genes: fig|287.6618.peg.5785 and fig|287.6618.peg.5786

9. 1-(5-phospho-D-ribosyl)-AMP 1,6-hydrolase, EC 3.5.4.19
   H2O + Phosphoribosyl-AMP <=> phosphoribosylformiminoaicar-phosphate  (cytosol_0)
   Genes: (fig|287.6618.peg.5786 and fig|287.6618.peg.5785) or fig|287.6618.peg.4152

10. N 5 Phospho D ribosylformimino 5 amino 1 5 phospho D ribosyl 4 imidazolecarboxamide ketol isomerase, EC 5.3.1.16
   H+ + phosphoribosylformiminoaicar-phosphate <=> phosphoribulosylformimino-AICAR-phosphate  (cytosol_0)
   Genes: fig|287.6618.peg.5860

11. Imidazole-glycerol-3-phosphate synthase, EC 2.4.2.-, 4.1.3.-, 4.3.2.10
   L-Glutamine + phosphoribulosylformimino-AICAR-phosphate => L-Glutamate + 2 H+ + D-erythro-imidazol-glycerol-phosphate + AICAR  (cytosol_0)
   Genes: fig|287.6618.peg.5859 and unknown gene

12. D-erythro-1-(Imidazol-4-yl)glycerol 3-phosphate hydro-lyase, EC 4.2.1.19
   D-erythro-imidazol-glycerol-phosphate => H2O + imidazole acetol-phosphate  (cytosol_0)
   Genes: fig|287.6618.peg.5863 or fig|287.6618.peg.414

13. L-Histidinol-phosphate phosphohydrolase, EC 3.1.3.15
   H2O + L-histidinol-phosphate => Phosphate + L-Histidinol  (cytosol_0)
   Genes: fig|287.6618.peg.6

14. L-Histidinol:NAD+ oxidoreductase, EC 1.1.1.23
   NAD + L-Histidinol <=> NADH + H+ + L-Histidinal  (cytosol_0)
   Genes: fig|287.6618.peg.5014 or fig|287.6618.peg.5014

15. L-Histidinal:NAD+ oxidoreductase, EC 1.1.1.23
   H2O + NAD + L-Histidinal => NADH + 2 H+ + L-Histidine  (cytosol_0)
   Genes: fig|287.6618.peg.5014 or fig|287.6618.peg.5014

16. L histidine ammonia lyase urocanate forming, EC 4.3.1.3
   L-Histidine => NH3 + Urocanate  (cytosol_0)
   Genes: fig|287.6618.peg.5816 or fig|287.6618.peg.5811

17. 4,5-Dihydro-4-oxo-5-imidazolepropanoate hydro-lyase, EC 4.2.1.49
   H+ + 4-Imidazolone-5-propanoate <=> H2O + Urocanate  (cytosol_0)
   Genes: fig|287.6618.peg.5818

18. L histidine carboxy lyase histamine forming, EC 4.1.1.22, 4.1.1.28
   H+ + L-Histidine <=> CO2 + Histamine  (cytosol_0)
   Genes: fig|287.6618.peg.1370

19. 4-imidazolone-5-propanoate amidohydrolase, EC 3.5.2.7
   H2O + H+ + 4-Imidazolone-5-propanoate => N-Formimino-L-glutamate  (cytosol_0)
   Genes: fig|287.6618.peg.5810

20. Imidazole acetaldehyde:NAD+ oxidoreductase, EC 1.2.1.3
   H2O + NAD + Imidazole acetaldehyde => NADH + 2 H+ + 4-Imidazoleacetate  (cytosol_0)
   Genes: fig|287.6618.peg.225 or fig|287.6618.peg.811 or fig|287.6618.peg.3239 or fig|287.6618.peg.379 or fig|287.6618.peg.987 or fig|287.6618.peg.3385 or fig|287.6618.peg.6062